One subsystem of GCA_002959915.1 (dienerlab/2026_strain_course), a genome-scale metabolic model of an organism or community that the file does not name: 3 reactions and 2 genes.

- ATP + L-Homoserine => H+ + ADP + O-Phospho-L-homoserine in the cytosol. ATP:L-homoserine O-phosphotransferase (EC 2.7.1.39), encoded by PPDE01000008_1_295.
- H2O + O-Phospho-L-homoserine <=> Phosphate + L-Threonine in the cytosol. O-phospho-L-homoserine phosphate-lyase (adding water;L-threonine-forming) (EC 4.2.3.1), encoded by PPDE01000008_1_689.
- H2O + 4-(Phosphonooxy)-threonine <=> Phosphate + 4-Hydroxy-L-threonine in the cytosol. O-Phospho-4-hydroxy-L-threonine phospho-lyase (adding water) (EC 4.2.3.1), encoded by PPDE01000008_1_689.

Genes: PPDE01000008_1_689, PPDE01000008_1_295

Subsystem: L-threonine biosynthesis